Glutathione metabolism - Bradyrhizobium sp. I71
KEGG pathway brai00480
Organism: Bradyrhizobium sp. I71 (Prokaryotes > Bacteria > Alphaproteobacteria > Bradyrhizobium)
Derived from the reference map by orthology, which does not show that the pathway is active here.
Only part of this genome's gene assignments is listed here.
Class: Metabolism > Metabolism of other amino acids

## Reactions
gamma-L-Glutamyl-L-cysteine => Glutathione. ATP + gamma-L-Glutamyl-L-cysteine + Glycine <=> ADP + Orthophosphate + Glutathione (R00497, EC 6.3.2.3). Catalysed by glutathione synthase: gshB (FJV43_16675).
5-Oxoproline => L-Glutamate. ATP + 5-Oxoproline + 2 H2O <=> ADP + Orthophosphate + L-Glutamate (R00251, EC 3.5.2.9). Catalysed by 5-oxoprolinase (ATP-hydrolysing) subunit A: FJV43_36030.
NADP+ => NADPH. 6-Phospho-D-gluconate + NADP+ <=> D-Ribulose 5-phosphate + CO2 + NADPH + H+ (R01528, EC 1.1.1.44). Catalysed by 6-phosphogluconate dehydrogenase: gnd (FJV43_10185).
